KBase model GCF_001278055.1: Glutathione metabolism
Organism: Desulfuromonas soudanensis
3 reactions and 7 genes.
The model file names no subsystems; reactions are grouped by the subsystem or pathway that their identifiers have in BiGG, VMH, KEGG or MetaCyc, so a group may be only a fragment of its pathway.

reaction | equation | compartment | EC | gene rule | PMID
L-cysteinylglycine dipeptidase | H2O + Cys-Gly <-> Glycine + L-Cysteine | cytosol | 3.4.11.1, 3.4.11.2, 3.4.11.23 | (DSOUD_RS03960 and DSOUD_RS13840) or DSOUD_RS16635 or DSOUD_RS10460 or DSOUD_RS17270 | -
gamma-L-Glutamyl-L-cysteine:glycine ligase (ADP-forming) | ATP + Glycine + gamma-Glutamylcysteine -> ADP + Phosphate + GSH + H+ | cytosol | 6.3.2.3 | DSOUD_RS11950 | -
L-Glutamate:L-cysteine gamma-ligase (ADP-forming) | ATP + L-Glutamate + L-Cysteine -> ADP + Phosphate + H+ + gamma-Glutamylcysteine | cytosol | 6.3.2.2 | DSOUD_RS01695 | -

Genes: DSOUD_RS11950, DSOUD_RS01695, DSOUD_RS03960, DSOUD_RS13840, DSOUD_RS16635, DSOUD_RS10460, DSOUD_RS17270